One subsystem of blankName (saracardoso/Metabolic_Models), a genome-scale metabolic model of Homo sapiens: 40 reactions and 25 genes.

- LacCer pool + UDP-N-acetylglucosamine -> H+ + lc3Cer + UDP in the cytosol. MAR00859 (EC 2.4.1.206), encoded by B3GNT5.
- lc3Cer + UDP-galactose -> H+ + lc4Cer + UDP in the cytosol. MAR00860 (EC 2.4.1.86), encoded by B3GALT2 or B3GALT1 or B3GALT5. Closed in the default model.
- GDP-L-fucose + lc4Cer -> GDP + H+ + IV2Fuc-Lc4Cer in the cytosol. MAR00864 (EC 2.4.1.69), encoded by FUT1 or FUT2. Closed in the default model.
- IV2Fuc-Lc4Cer + UDP-N-acetyl-D-galactosamine -> H+ + type I A glycolipid + UDP in the cytosol. MAR00867 (EC 2.4.1.40), encoded by ABO. Closed in the default model.
- GDP-L-fucose + type I A glycolipid -> fucacgalfucgalacglcgalgluside heparan sulfate + GDP + H+ in the cytosol. MAR00870 (EC 2.4.1.65), encoded by FUT5 or FUT6 or FUT3. Closed in the default model.
- IV2Fuc-Lc4Cer + UDP-galactose -> H+ + type I B glycolipid + UDP in the cytosol. MAR00868 (EC 2.4.1.37), encoded by ABO. Closed in the default model.
- lc4Cer + UDP-galactose -> G00038 + H+ + UDP in the cytosol. MAR00865 (EC 2.4.1.87), encoded by GBGT1. Closed in the default model.
- G00038 + GDP-L-fucose -> GDP + H+ + type I B glycolipid in the cytosol. MAR00866 (EC 2.4.1.69), encoded by FUT1 or FUT2. Closed in the default model.
- lc3Cer + UDP-galactose -> H+ + paragloboside + UDP in the cytosol. MAR00875 (EC 2.4.1.-), encoded by B4GALT1 or B4GALT2 or B4GALT4 or B4GALT3.
- CMP-N-acetylneuraminate + paragloboside -> CMP + H+ + sialyl-3-paragloboside in the cytosol. MAR00876 (EC 2.4.99.10), encoded by ST3GAL6. Closed in the default model.
- CMP-N-acetylneuraminate + sialyl-3-paragloboside -> 3,8-LD1 + CMP + H+ in the cytosol. MAR00877 (EC 2.4.99.8), encoded by ST8SIA1. Closed in the default model.
- GDP-L-fucose + sialyl-3-paragloboside -> GDP + H+ + IV3NeuAc,III3Fuc-nLc4Cer in the cytosol. MAR00878 (EC 2.4.1.152, 2.4.1.-), encoded by FUT9 or FUT7 or FUT4. Closed in the default model.
- GDP-L-fucose + paragloboside -> GDP + H+ + IV2Fuc-nLc4Cer in the cytosol. MAR00883 (EC 2.4.1.69), encoded by FUT1 or FUT2. Closed in the default model.
- IV2Fuc-nLc4Cer + UDP-N-acetyl-D-galactosamine -> H+ + type II A antigen + UDP in the cytosol. MAR00884 (EC 2.4.1.40), encoded by ABO. Closed in the default model.
- type II A antigen + UDP-galactose -> G00057 + H+ + UDP in the cytosol. MAR00885 (EC 2.4.1.-), no gene assigned. Closed in the default model.
- G00057 + GDP-L-fucose -> GDP + H+ + type III H glycolipid in the cytosol. MAR00886 (EC 2.4.1.69), encoded by FUT1 or FUT2. Closed in the default model.
- type III H glycolipid + UDP-N-acetyl-D-galactosamine -> H+ + type III A glycolipid + UDP in the cytosol. MAR00887 (EC 2.4.1.40), encoded by ABO. Closed in the default model.
- paragloboside + UDP-N-acetylglucosamine -> H+ + nLc5Cer + UDP in the cytosol. MAR00889 (EC 2.4.1.149, 2.4.1.-), encoded by B3GNT2 or B4GAT1 or B3GNT4 or B3GNT3.
- nLc5Cer + UDP-galactose -> H+ + nLc6Cer + UDP in the cytosol. MAR00890 (EC 2.4.1.-), encoded by B4GALT1 or B4GALT2 or B4GALT4 or B4GALT3.
- nLc6Cer + UDP-N-acetylglucosamine -> H+ + nLc7Cer + UDP in the cytosol. MAR00891 (EC 2.4.1.149, 2.4.1.-), encoded by B3GNT2 or B4GAT1 or B3GNT4 or B3GNT3. Closed in the default model.
- nLc7Cer + UDP-galactose -> H+ + nLc8Cer + UDP in the cytosol. MAR00892 (EC 2.4.1.-), encoded by B3GNT3. Closed in the default model.
- GDP-L-fucose + nLc8Cer -> G00084 + GDP + H+ in the cytosol. MAR00893 (EC 2.4.1.152, 2.4.1.65, 2.4.1.-), encoded by FUT5 or FUT6 or FUT3 or FUT9 or FUT4. Closed in the default model.
- G00084 + GDP-L-fucose -> G00085 + GDP + H+ in the cytosol. MAR00894 (EC 2.4.1.152, 2.4.1.65, 2.4.1.-), encoded by FUT5 or FUT6 or FUT3 or FUT9 or FUT4. Closed in the default model.
- G00085 + GDP-L-fucose -> G00086 + GDP + H+ in the cytosol. MAR00895 (EC 2.4.1.152, 2.4.1.65, 2.4.1.-), encoded by FUT5 or FUT6 or FUT3 or FUT9 or FUT4. Closed in the default model.
- GDP-L-fucose + nLc6Cer -> GDP + H+ + VI2Fuc-nLc6 in the cytosol. MAR00898 (EC 2.4.1.69), encoded by FUT1 or FUT2.
- GDP-L-fucose + VI2Fuc-nLc6 -> G00081 + GDP + H+ in the cytosol. MAR00899 (EC 2.4.1.152, 2.4.1.65, 2.4.1.-), encoded by FUT5 or FUT6 or FUT3 or FUT9 or FUT4.
- G00081 + GDP-L-fucose -> G00082 + GDP + H+ in the cytosol. MAR00900 (EC 2.4.1.152, 2.4.1.65, 2.4.1.-), encoded by FUT5 or FUT6 or FUT3 or FUT9 or FUT4.
- UDP-galactose + VI2Fuc-nLc6 -> G00083 + H+ + UDP in the cytosol. MAR00901 (EC 2.4.1.37), encoded by ABO. Closed in the default model.
- UDP-N-acetyl-D-galactosamine + VI2Fuc-nLc6 -> G00072 + H+ + UDP in the cytosol. MAR00902 (EC 2.4.1.40), encoded by ABO. Closed in the default model.
- G00072 + UDP-galactose -> G00073 + H+ + UDP in the cytosol. MAR00903 (EC 2.4.1.-), no gene assigned. Closed in the default model.
- G00073 + GDP-L-fucose -> G00074 + GDP + H+ in the cytosol. MAR00904 (EC 2.4.1.69), encoded by FUT1 or FUT2. Closed in the default model.
- G00074 + UDP-N-acetyl-D-galactosamine -> H+ + type IIIAb + UDP in the cytosol. MAR00905 (EC 2.4.1.40), encoded by ABO. Closed in the default model.
- nLc6Cer + UDP-N-acetylglucosamine -> G00077 + H+ + UDP in the cytosol. MAR00906 (EC 2.4.1.150), encoded by GCNT2. Closed in the default model.
- G00077 + UDP-galactose -> H+ + iso-nLc8Cer + UDP in the cytosol. MAR00907 (EC 2.4.1.-), no gene assigned. Closed in the default model.
- GDP-L-fucose + iso-nLc8Cer -> GDP + H+ + monofucosyllactoisooctaosylceramide in the cytosol. MAR00908 (EC 2.4.1.69), encoded by FUT1 or FUT2. Closed in the default model.
- GDP-L-fucose + monofucosyllactoisooctaosylceramide -> G00079 + GDP + H+ in the cytosol. MAR00909 (EC 2.4.1.69), encoded by FUT1 or FUT2. Closed in the default model.
- CMP-N-acetylneuraminate + nLc6Cer -> CMP + H+ + VI3NeuAc-nLc6Cer in the cytosol. MAR00910 (EC 2.4.99.10), encoded by ST3GAL6. Closed in the default model.
- GDP-L-fucose + nLc6Cer -> GDP + H+ + III3Fuc-nLc6Cer in the cytosol. MAR00911 (EC 2.4.1.152, 2.4.1.65, 2.4.1.-), encoded by FUT5 or FUT6 or FUT3 or FUT9 or FUT4. Closed in the default model.
- G00040 + GDP + H+ -> GDP-L-fucose + type I B glycolipid in the cytosol. MAR00873 (EC 2.4.1.65), encoded by FUT5 or FUT6 or FUT3. Closed in the default model.
- sphingosine + UDP-galactose <-> H+ + psychosine + UDP in the cytosol. MAR00912 (EC 2.4.1.23), no gene assigned.

Genes: B3GNT5, B3GALT2, B3GALT1, B3GALT5, FUT1, FUT2, GBGT1, ABO, FUT5, FUT6, FUT3, B4GALT1, B4GALT2, B4GALT4, B4GALT3, ST3GAL6, ST8SIA1, FUT9, FUT7, FUT4, B3GNT2, B4GAT1, B3GNT4, B3GNT3, GCNT2

Subsystem: Glycosphingolipid biosynthesis-lacto and neolacto series